Lysine degradation in an organism or community that the file does not name
Subsystem of BPE_RA6 (Devlin-Moyer/macaw), a genome-scale metabolic model of an organism or community that the file does not name. It holds 10 reactions and 17 genes.

- NADPH + Oxygen + L-Lysine + H+ <=> H2O + NADP+ + N6-Hydroxy-L-lysine in the system. L-lysine,NADPH:oxygen oxidoreductase (6-hydroxylating) (EC 1.14.13.59), encoded by BP2456.
- Butanoyl-CoA + Acetoacetate => Butanoic acid + Acetoacetyl-CoA in the system. Butanoyl-CoA:acetoacetate CoA-transferase (EC 2.8.3.9), encoded by BP2400.
- 2-Oxoadipate + Enzyme N6-(lipoyl)lysine <=> CO2 + [Dihydrolipoyllysine-residue succinyltransferase] S-glutaryldihydrolipoyllysine in the system. 2-Oxoadipate:lipoamde 2-oxidoreductase(decarboxylating and acceptor-succinylating) (EC 1.2.4.2), encoded by BP1124.
- Glutaryl-CoA + Enzyme N6-(dihydrolipoyl)lysine <=> CoA + [Dihydrolipoyllysine-residue succinyltransferase] S-glutaryldihydrolipoyllysine in the system. Glutaryl-CoA:dihydrolipoamide S-succinyltransferase (EC 2.3.1.61), encoded by BP0994 or BP1125.
- NADP+ + L-Pipecolate <=> NADPH + H+ + Delta1-Piperideine-2-carboxylate in the system. L-pipecolate:NADP+ 2-oxidoreductase (EC 1.5.1.1, 1.5.1.21), encoded by BP2521.
- H2O + NAD+ + 5-Oxopentanoate <=> NADH + H+ + Glutarate in the system. glutarate-semialdehyde:NAD+ oxidoreductase (EC 1.2.1.20), encoded by BP0757 or BP0465 or BP1976 or BP0360 or BP0207 or BP0919.
- Glutaryl-CoA + Electron-transferring flavoprotein <=> CO2 + Crotonoyl-CoA + Reduced electron-transferring flavoprotein in the system. glutaryl-CoA:electron-transfer flavoprotein 2,3-oxidoreductase (decarboxylating) (EC 1.3.8.6), encoded by BP1537.
- 2-Oxo acid + D-Lysine <=> D-Amino acid + 6-Amino-2-oxohexanoate in the system. D-Lysine:2-oxocarboxylate aminotransferase (EC 2.6.1.21), encoded by BP0103 or BP0769.
- H2O + NAD+ + 4-Trimethylammoniobutanal => NADH + H+ + 4-Trimethylammoniobutanoate in the system. 4-Trimethylammoniobutanal:NAD+ 1-oxidoreductase; (EC 1.2.1.3, 1.2.1.47), encoded by BP2157 or BP0465 or BP0919.
- ATP + N6-Acetyl-N6-hydroxy-L-lysine + N2-Citryl-N6-acetyl-N6-hydroxy-L-lysine <=> Diphosphate + AMP + Aerobactin in the system. N2-citryl-N6-acetyl-N6-hydroxy-L-lysine:N6-acetyl-N6-hydroxy-L-lysine ligase (AMP-forming) (EC 6.3.2.39), encoded by BP2458.

Genes: BP2456, BP2400, BP1124, BP2521, BP0757, BP0465, BP1976, BP0360, BP0207, BP0919, BP1537, BP0994, BP1125, BP0103, BP0769, BP2157, BP2458